AGORA2 Pseudomonas putida F1: Tryptophan metabolism
Organism: Pseudomonas putida F1
12 reactions and 20 genes.
Reactions are grouped by the subsystem they have in other AGORA2 strains.

- 5-hydroxy-L-tryptophan + H+ => CO2 + Serotonin in the cytoplasm. 5-Hydroxy-L-Tryptophan Decarboxy-Lyase (EC 4.1.1.28), encoded by g.1033.peg.3583. MetaNetX MNXR95078.
- 5-hydroxykynurenine + H+ => 5-Hydroxykynurenamine + CO2 in the cytoplasm. 5-Hydroxykynurenamine Decarboxy-Lyase (EC 4.1.1.28), encoded by g.1033.peg.3583. MetaNetX MNXR279.
- 2 Acetyl-CoA <=> Acetoacetyl-CoA + CoA in the cytoplasm. Acetyl Coenzyme A C-Acetyltransferase (EC 2.3.1.9), encoded by g.1033.peg.4896 or g.1033.peg.1083 or g.1033.peg.3901 or g.1033.peg.1338 or g.1033.peg.2825 or g.1033.peg.2799 or g.1033.peg.3901 or g.1033.peg.2825 or g.1033.peg.3221 or g.1033.peg.2799 or g.1033.peg.1083. Rhea 21039; KEGG R00238; MetaNetX MNXR95194.
- chorismate + L-glutamine => anthranilate + L-glutamate + H+ + Pyruvate in the cytoplasm. anthranilate synthase (EC 4.1.3.27), encoded by 351746.6.449_1.peg or 351746.6.451_2.peg. MetaNetX MNXR32743.
- anthranilate + 5-Phospho-alpha-D-ribose 1-diphosphate => Diphosphate + N-(5-Phospho-D-ribosyl)anthranilate in the cytoplasm. anthranilate phosphoribosyltransferase (EC 2.4.2.18), encoded by 351746.6.452_5.peg. MetaNetX MNXR68365.
- N-(5-Phospho-D-ribosyl)anthranilate <=> 1-(2-Carboxyphenylamino)-1-deoxy-D-ribulose 5-phosphate in the cytoplasm. phosphoribosylanthranilate isomerase (EC 5.3.1.24), encoded by 351746.6.3819_6.peg. MetaNetX MNXR4422.
- 1-(2-Carboxyphenylamino)-1-deoxy-D-ribulose 5-phosphate + H+ => C-(3-Indolyl)-glycerol 3-phosphate + CO2 + H2O in the cytoplasm. indole-3-glycerol-phosphate synthase (EC 4.1.1.48), encoded by 351746.6.453_9.peg. MetaNetX MNXR3091.
- C-(3-Indolyl)-glycerol 3-phosphate + L-serine => Glyceraldehyde 3-phosphate + H2O + L-tryptophan in the cytoplasm. tryptophan synthase (indoleglycerol phosphate) (EC 4.2.1.20), encoded by 351746.6.101_10.peg or 351746.6.102_11.peg. MetaNetX MNXR7565.
- H+ + L-tryptophan => CO2 + Tryptamine in the cytoplasm. L-Tryptophan Decarboxy-Lyase (EC 4.1.1.28), encoded by g.1033.peg.2042 or g.1033.peg.3583. Rhea 30342; KEGG R00685; MetaNetX MNXR101250.
- C-(3-Indolyl)-glycerol 3-phosphate => Glyceraldehyde 3-phosphate + Indole in the cytoplasm. tryptophan synthase (indoleglycerol phosphate) (EC 4.1.2.8, 4.2.1.20), encoded by 351746.4.peg.95 or 351746.4.peg.96.
- Indole + L-serine => H2O + L-tryptophan in the cytoplasm. tryptophan synthase (indole) (EC 4.2.1.122, 4.2.1.20), encoded by 351746.4.peg.95 or 351746.4.peg.96.
- chorismate + Ammonium => anthranilate + H2O + H+ + Pyruvate in the cytoplasm. anthranilate synthase 2 (EC 4.1.3.27), encoded by 351746.4.peg.444 or 351746.4.peg.446. MetaNetX MNXR81688.

Genes: g.1033.peg.3583, g.1033.peg.4896, g.1033.peg.1083, g.1033.peg.3901, g.1033.peg.1338, g.1033.peg.2825, g.1033.peg.2799, g.1033.peg.3221, 351746.6.452_5.peg, 351746.6.449_1.peg, 351746.6.451_2.peg, 351746.4.peg.444, 351746.4.peg.446, 351746.6.453_9.peg, g.1033.peg.2042, 351746.6.3819_6.peg, 351746.6.101_10.peg, 351746.6.102_11.peg, 351746.4.peg.95, 351746.4.peg.96